One subsystem of Path2Models BMID000000140435, a genome-scale metabolic model of Pseudomonas putida (strain F1 / ATCC 700007): 4 reactions and 2 genes.
The model assigns no subsystems; reactions are grouped by the KEGG pathway of their KEGG reaction, so a group may be only a fragment of its pathway. Arrows are two-way because the pipeline did not curate directions.

1. R08835
   H(+) + Miraxanthin-V + H2O <=> dopamine + Betalamic acid  (intracellular)
   KEGG R08835

2. R08827
   H(+) + H2O + Dopaxanthin <=> Betalamic acid + L-dopa zwitterion  (intracellular)
   KEGG R08827

3. R08825
   H(+) + H2O + Portulacaxanthin II <=> Betalamic acid + L-tyrosine zwitterion  (intracellular)
   KEGG R08825

4. 3,4-Dihydroxy-L-phenylalanine carboxy-lyase, EC 4.1.1.25, 4.1.1.28
   H(+) + L-dopa zwitterion <=> CO(2) + dopamine  (intracellular)
   Genes: Pput_3163 or MetaCyc_GI26_3211_MONOMER
   KEGG R02080

Subsystem: Betalain biosynthesis